Peptidoglycan biosynthesis in Leifsonia xyli subsp. cynodontis DSM 46306
Subsystem of KBase model GCF_000470775.1, a genome-scale metabolic model of Leifsonia xyli subsp. cynodontis DSM 46306. It holds 7 reactions and 4 genes.
The model file names no subsystems; reactions are grouped by the subsystem or pathway that their identifiers have in BiGG, VMH, KEGG or MetaCyc, so a group may be only a fragment of its pathway.

1. Undecaprenyl-diphosphate phosphohydrolase (rxn03901_c0), EC 3.6.1.27
   H2O + Bactoprenyl diphosphate → Phosphate + 2 H+ + Undecaprenylphosphate  (cytosol)

2. UDPMurAc(oyl-L-Ala-D-gamma-Glu-L-Lys-D-Ala-D-Ala):undecaprenyl-phosphate phospho-N-acetylmuramoyl-pentapeptide-transferase (rxn03903_c0), EC 2.7.8.13
   Undecaprenylphosphate + UDPMurAc(oyl-L-Ala-D-gamma-Glu-L-Lys-D-Ala-D-Ala) ⇌ UMP + MurAc(oyl-L-Ala-D-gamma-Glu-L-Lys-D-Ala-D-Ala)-diphospho- undecaprenol  (cytosol)
   Genes: O159_RS07425

3. UDP-N-acetylmuramoyl-L-alanyl-gamma-D-glutamyl-meso-2,6-diaminopimeloyl-D-alanyl-D-alanine:undecaprenyl-phosphate phospho-N-acetylmuramoyl-pentapeptide-transferase (rxn03904_c0), EC 2.7.8.13
   Undecaprenylphosphate + UDP-N-acetylmuramoyl-L-alanyl-D-glutamyl-6-carboxy-L-lysyl-D-alanyl- D-alanine ⇌ UMP + Undecaprenyl-diphospho-N-acetylmuramoyl-L-alanyl-D-glutamyl-meso-2-6-diaminopimeloyl-D-alanyl-D-alanine  (cytosol)
   Genes: O159_RS07425

4. UDP-N-acetyl-D-glucosamine:undecaprenyl-diphospho-N-acetylmuramoyl-L-alanyl-gamma-D-glutamyl-meso-2,6-diaminopimeloyl-D-alanyl-D-alanine 4-beta-N-acetylglucosaminlytransferase (rxn03408_c0), EC 2.4.1.227
   UDP-N-acetylglucosamine + Undecaprenyl-diphospho-N-acetylmuramoyl-L-alanyl-D-glutamyl-meso-2-6-diaminopimeloyl-D-alanyl-D-alanine ⇌ UDP + Undecaprenyl-diphospho-N-acetylmuramoyl--N-acetylglucosamine-L-ala-D-glu-meso-2-6-diaminopimeloyl-D-ala-D-ala  (cytosol)
   Genes: O159_RS07410

5. Undecaprenyl-diphospho-N-acetylmuramoyl-(N-acetylglucosamine)- (rxn03409_c0), EC 6.3.1.2
   ATP + NH3 + Undecaprenyl-diphospho-N-acetylmuramoyl--N-acetylglucosamine-L-ala-D-glu-meso-2-6-diaminopimeloyl-D-ala-D-ala → ADP + Phosphate + H+ + Undecaprenyl-diphospho-N-acetylmuramoyl-(N-acetylglucosamine)-L-alanyl-D-glutaminyl-meso-2,6-diaminopimeloyl-D-alanyl-D-alanine  (cytosol)
   Genes: O159_RS07185 and O159_RS07200

6. UDP-N-acetyl-D-glucosamine:N-acetyl-alpha-D-muramyl(oyl-L-Ala-gamma-D-Glu-L-Lys-D-Ala-D-Ala)-diphosphoundecaprenol 4-beta-N-acetylglucosaminlytransferase (rxn03933_c0), EC 2.4.1.227
   UDP-N-acetylglucosamine + MurAc(oyl-L-Ala-D-gamma-Glu-L-Lys-D-Ala-D-Ala)-diphospho- undecaprenol ⇌ UDP + Undecaprenyl-diphospho-N-acetylmuramoyl-(N-acetylglucosamine)-L-alanyl-gamma-D-glutamyl-L-lysyl-D-alanyl-D-alanine  (cytosol)
   Genes: O159_RS07410

7. Undecaprenyl-diphospho-N-acetylmuramoyl-(N-acetylglucosamine)-L-alanyl-gamma-D-glutamyl-L-lysyl-D-alanyl-D-alanine:ammonia ligase (ADP-forming) (rxn03407_c0), EC 6.3.5.-
   ATP + NH3 + Undecaprenyl-diphospho-N-acetylmuramoyl-(N-acetylglucosamine)-L-alanyl-gamma-D-glutamyl-L-lysyl-D-alanyl-D-alanine → ADP + Phosphate + H+ + Undecaprenyl-diphospho-N-acetylmuramoyl-(N-acetylglucosamine)-L-alanyl-D-isoglutaminyl-L-lysyl-D-alanyl-D-alanine  (cytosol)
   Genes: O159_RS07185 and O159_RS07200